A KEGG organism pathway
Organism: Paenibacillus tianjinensis (Prokaryotes > Bacteria > Bacilli > Paenibacillus)
The steps and any description are KEGG's general ones. This genome's genes are matched to them by orthology.

Reactions
* Catechol => 2-Hydroxymuconate semialdehyde. Catechol + Oxygen <=> 2-Hydroxymuconate semialdehyde (R00816, EC 1.13.11.2). Catalysed by catechol 2,3-dioxygenase: JRJ22_10550.
* 4-Hydroxy-2-oxopentanoate => Pyruvate + Acetaldehyde. Acetaldehyde + Pyruvate <=> 4-Hydroxy-2-oxopentanoate (R00750, EC 4.1.3.39). Catalysed by 4-hydroxy 2-oxovalerate aldolase: JRJ22_05775.
* Acetaldehyde => Acetyl-CoA. Acetaldehyde + CoA + NAD+ <=> Acetyl-CoA + NADH + H+ (R00228, EC 1.2.1.10). Catalysed by acetaldehyde dehydrogenase / alcohol dehydrogenase: adhE (JRJ22_20580).
* 4-Methylcatechol => 2-Hydroxy-5-methyl-cis,cis-muconic semialdehyde. 4-Methylcatechol + Oxygen <=> 2-Hydroxy-5-methyl-cis,cis-muconic semialdehyde (R05295, EC 1.13.11.2). Catalysed by catechol 2,3-dioxygenase: JRJ22_10550.
* 2-Carboxy-2,5-dihydro-5-oxofuran-2-acetate => 2-Oxo-2,3-dihydrofuran-5-acetate. 2-Carboxy-2,5-dihydro-5-oxofuran-2-acetate <=> 2-Oxo-2,3-dihydrofuran-5-acetate + CO2 (R03470, EC 4.1.1.44). Catalysed by 4-carboxymuconolactone decarboxylase: JRJ22_03350, JRJ22_18330.
* 2,3-Dihydroxytoluene => 2-Hydroxy-6-keto-2,4-heptadienoate. 2,3-Dihydroxytoluene + Oxygen <=> 2-Hydroxy-6-keto-2,4-heptadienoate (R04089, EC 1.13.11.2). Catalysed by catechol 2,3-dioxygenase: JRJ22_10550.
* Phenol => 4-Hydroxybenzoate. 4-Hydroxybenzoate <=> Phenol + CO2 (R01238, EC 4.1.1.61). Catalysed by flavin prenyltransferase: JRJ22_18150, JRJ22_24760, JRJ22_24990.
* 3-Vinylcatechol => 2-Hydroxy-6-oxoocta-2,4,7-trienoate. 3-Vinylcatechol + Oxygen <=> 2-Hydroxy-6-oxoocta-2,4,7-trienoate (R05404, EC 1.13.11.2). Catalysed by catechol 2,3-dioxygenase: JRJ22_10550.
* 1-Hydroxymethylnaphthalene => 1-Naphthaldehyde. 1-Hydroxymethylnaphthalene + NAD+ <=> 1-Naphthaldehyde + NADH + H+ (R06917, EC 1.1.1.1). Catalysed by S-(hydroxymethyl)glutathione dehydrogenase / alcohol dehydrogenase: JRJ22_14445; acetaldehyde dehydrogenase / alcohol dehydrogenase: adhE.
* (2-Naphthyl)methanol => 2-Naphthaldehyde. (2-Naphthyl)methanol + NAD+ <=> 2-Naphthaldehyde + NADH + H+ (R06927, EC 1.1.1.1). Catalysed by S-(hydroxymethyl)glutathione dehydrogenase / alcohol dehydrogenase: JRJ22_14445; acetaldehyde dehydrogenase / alcohol dehydrogenase: adhE.

The pathway described above: Degradation of aromatic compounds - Paenibacillus tianjinensis
KEGG pathway ptj01220
Class: Pathway map
